6D02 (sirno/niche_expansion_data): Lipids
Organism: an organism or community that the file does not name
4 reactions and 4 genes.
The model file names no subsystems; reactions are grouped by the subsystem or pathway that their identifiers have in BiGG, VMH, KEGG or MetaCyc, so a group may be only a fragment of its pathway.

1. Acyl CoA dehydrogenase  2 methylbutnoyl CoA (ACOAD20), EC 1.3.99.2
   O2 + 2 2-Methylbutanoyl-CoA => 2 H2O + 2 Trans-2-Methylbut-2-enoyl-CoA  (cytosol)
   Genes: SEED_fig_226_8_peg_1828

2. Acyl CoA dehydrogenase  decanoyl CoA (ACOAD4_1), EC 1.1.1, 1.3.99.3
   Nicotinamide adenine dinucleotide + Decanoyl CoA <=> Trans-Dec-2-enoyl-CoA + H+ + Nicotinamide adenine dinucleotide - reduced  (cytosol)
   Genes: SEED_fig_226_8_peg_1828

3. Acyl CoA dehydrogenase  dodecanoyl CoA (ACOAD5_1)
   Nicotinamide adenine dinucleotide + Dodecanoyl CoA n C120CoA <=> H+ + Nicotinamide adenine dinucleotide - reduced + Trans Dodec 2 enoyl CoA  (cytosol)
   Genes: SEED_fig_226_8_peg_1828

4. B-ketoacyl synthetase (n-C14:0) (KAS2), EC 2.3.1.41
   Acetyl-CoA + 17 H+ + 6 Malonyl-CoA + 12 Nicotinamide adenine dinucleotide phosphate - reduced => 6 CO2 + 7 Coenzyme A + 5 H2O + 12 Nicotinamide adenine dinucleotide phosphate + Tetradecanoate (n-C14:0)  (cytosol)
   Genes: (SEED_fig_226_8_peg_1028 and SEED_fig_226_8_peg_2354) or (SEED_fig_226_8_peg_2354 and SEED_fig_226_8_peg_578)

Genes: SEED_fig_226_8_peg_1828, SEED_fig_226_8_peg_1028, SEED_fig_226_8_peg_2354, SEED_fig_226_8_peg_578